Ubiquinone and other terpenoid-quinone biosynthesis in Streptococcus agalactiae GB00986
Subsystem of AGORA2 Streptococcus agalactiae GB00986, a genome-scale metabolic model of Streptococcus agalactiae GB00986, version 2.01. It holds 18 reactions and 1 gene.

1. Chorismate pyruvate lyase (CHRPL), EC 4.1.3.40
   chorismate -> 4-hydroxybenzoate + Pyruvate  (cytosol)

2. Hydroxybenzoate octaprenyltransferase (HBZOPT), EC 2.5.1.39
   4-hydroxybenzoate + all-trans-Octaprenyl diphosphate -> 3-Octaprenyl-4-hydroxybenzoate + Diphosphate  (cytosol)

3. Octaprenyl-hydroxybenzoate decarboxylase (OPHBDC), EC 4.1.1.-
   3-Octaprenyl-4-hydroxybenzoate + H+ -> 2-Octaprenylphenol + CO2  (cytosol)

4. 2-Octaprenylphenol hydroxylase (anaerobic) (OPHHX3)
   2-Octaprenylphenol + 2 ATP + 3 H2O + NAD+ -> 2-Octaprenyl-6-hydroxyphenol + 2 ADP + 3 H+ + NADH + 2 phosphate  (cytosol)

5. 2-octaprenyl-6-hydroxyphenol methylase (OHPHM), EC 2.1.1.222, 2.1.1.64
   2-Octaprenyl-6-hydroxyphenol + S-Adenosyl-L-methionine -> 2-Octaprenyl-6-methoxyphenol + S-Adenosyl-L-homocysteine + H+  (cytosol)

6. 2-octaprenyl-6-methoxyphenol hydroxylase (anaerobic) (OMPHHX3), EC 1.14.13.-
   2-Octaprenyl-6-methoxyphenol + 2 ATP + 3 H2O + NAD+ -> 2-Octaprenyl-6-methoxy-1,4-benzoquinol + 2 ADP + 3 H+ + NADH + 2 phosphate  (cytosol)

7. 2-Octaprenyl-6-methoxy-benzoquinol methylase (OMBZLM), EC 2.1.1.201
   2-Octaprenyl-6-methoxy-1,4-benzoquinol + S-Adenosyl-L-methionine -> 2-Octaprenyl-3-methyl-6-methoxy- 1,4-benzoquinol + S-Adenosyl-L-homocysteine + H+  (cytosol)

8. 2-Octaprenyl-3-methyl-6-methoxy-1,4-benzoquinol hydroxylase (anaerobic) (OMMBLHX3), EC 1.14.13.-
   2-Octaprenyl-3-methyl-6-methoxy- 1,4-benzoquinol + 2 ATP + 3 H2O + NAD+ -> 2-Octaprenyl-3-methyl-5-hydroxy-6-methoxy-1,4-benzoquinol + 2 ADP + 3 H+ + NADH + 2 phosphate  (cytosol)

9. 3-Dimethylubiquinonol 3-methyltransferase (DMQMT), EC 2.1.1.64
   2-Octaprenyl-3-methyl-5-hydroxy-6-methoxy-1,4-benzoquinol + S-Adenosyl-L-methionine -> S-Adenosyl-L-homocysteine + H+ + Ubiquinol-8  (cytosol)

10. S-adenosylmethione:2-demthylmenaquinone methyltransferase (menaquinone 7), reversed (AMMQT7rev), EC 2.1.1.163
   S-Adenosyl-L-homocysteine + H+ + Menaquinone 7 -> 2-Demethylmenaquinone 7 + S-Adenosyl-L-methionine  (cytosol)

11. 1,4-dihydroxy-2-naphthoate polyprenyltransferase (DHNAOT7), EC 2.5.1.74
   2-Demethylmenaquinone 7 + CO2 + NADH + Diphosphate -> 1,4-Dihydroxy-2-naphthoate + all-trans-Heptaprenyl diphosphate + NAD+  (cytosol)

12. 1,4-dihydroxy-2-naphthoate octaprenyltransferase (DHNAOT)
   1,4-Dihydroxy-2-naphthoate + all-trans-Octaprenyl diphosphate -> 2-Demethylmenaquinone 8 + CO2 + H+ + Diphosphate  (cytosol)
   Genes: 1154967.3.1590.peg

13. S-adenosylmethione:2-demthylmenaquinone methyltransferase (menaquinone 8) (AMMQT8)
   2-Demethylmenaquinone 8 + S-Adenosyl-L-methionine -> S-Adenosyl-L-homocysteine + H+ + Menaquinone 8  (cytosol)

14. 2 succinyl 6 hydroxy 2 4 cyclohexadiene 1 carboxylate synthase (2S6HCC), EC 4.2.99.20, 2.2.1.9
   2-Oxoglutarate + H+ + Isochorismate <-> 2-Succinyl-6-hydroxy-2,4-cyclohexadiene-1-carboxylate + CO2 + Pyruvate  (cytosol)

15. O-succinylbenzoate-CoA synthase (SUCBZS), EC 4.2.1.-
   2-Succinyl-6-hydroxy-2,4-cyclohexadiene-1-carboxylate -> H2O + o-Succinylbenzoate  (cytosol)

16. o-succinylbenzoate-CoA ligase (SUCBZL), EC 6.2.1.26
   ATP + CoA + o-Succinylbenzoate -> AMP + Diphosphate + O-Succinylbenzoyl-CoA  (cytosol)

17. naphthoate synthase (NPHS), EC 4.1.3.36
   O-Succinylbenzoyl-CoA -> CoA + 1,4-Dihydroxy-2-naphthoate  (cytosol)

18. isochorismate synthase (ICHORS), EC 5.4.99.6
   chorismate <-> Isochorismate  (cytosol)